One subsystem of 1196166.3 (emmamglass/PATHGENN), a genome-scale metabolic model of Listeria monocytogenes serotype 1/2a str. 10-0813: 16 reactions and 20 genes.
The model file names no subsystems; reactions are grouped by the subsystem or pathway that their identifiers have in BiGG, VMH, KEGG or MetaCyc, so a group may be only a fragment of its pathway.
The model names genes by KEGG entries, such as pprf:DPRO_1097. These are probably homologs, not this organism's own genes.

reaction | equation | compartment | EC | gene rule | PMID
Phosphatidylethanolamine phosphatidohydrolase | Phosphatidylethanolamine + H2O <-> 1,2-diacyl-sn-glycerol 3-phosphate + H+ + Aminoethanol | cytosol | 3.1.4.4 | pprf:DPRO_1097 | -
Ethanolamine Ammonia-Lyase (Acetaldehyde-Forming) | Aminoethanol -> NH3 + Acetaldehyde | cytosol | 4.3.1.7 | lmo:lmo1176 or lmo:lmo1175 or lmt:LMRG_00620 | -
Phosphatidylcholine phosphatidohydrolase | Lecithin + H2O <-> Choline + H+ + 1,2-diacyl-sn-glycerol 3-phosphate | cytosol | 3.1.4.4 | pprf:DPRO_1097 | -
CTP:phosphatidate cytidyltransferase | CTP + 1,2-diacyl-sn-glycerol 3-phosphate <-> PPi + CDP-diacylglycerol | cytosol | 2.7.7.41 | lmt:LMRG_00766 | -
CDPdiacylglycerol:sn-glycerol-3-phosphate 3-phosphatidyltransferase | CDP-diacylglycerol + Glycerol-3-phosphate <-> Phosphatidylglycerophosphate + CMP + H+ | cytosol | 2.7.8.5 | lmo:lmo1396 | -
Phosphatidylglycerophosphate phosphohydrolase | H2O + Phosphatidylglycerophosphate <-> Phosphate + Phosphatidylglycerol | cytosol | 3.1.3.27 | bpu:BPUM_2891 | -
cardiolipin synthase | 2 Phosphatidylglycerol <-> Cardiolipin + Glycerol | cytosol | 2.7.8.- | anr:Ana3638_18280 or xph:XppCFBP6546_13635 or lmo:lmo2503 or lmt:LMRG_02436 | -
Phosphatidylglycerol cholinephosphohydrolase | Phosphatidylglycerol + H2O <-> H+ + Glycerol-3-phosphate + 1,2-Diacyl-sn-glycerol | cytosol | 3.1.4.3 | lmoc:LMOSLCC5850_0199 | -
RXN-6841 | FAD + Glycerol-3-phosphate <-> FADH2 + Glycerone-phosphate | cytosol | 1.1.5.3, 1.1.99.5 | lmo:lmo1293 | -
1.1.1.8-RXN | NAD + Glycerol-3-phosphate <-> NADH + H+ + Glycerone-phosphate | cytosol | 1.1.1.8, 1.1.1.94 | lmo:lmo1936 | -
Glycerol-3-Phosphate Dehydrogenase (Nad(P)+)-(Nadp) | NADP + Glycerol-3-phosphate <-> NADPH + H+ + Glycerone-phosphate | cytosol | 1.1.1.94 | lmo:lmo1936 | -
Geranylgeranyl Diphosphate:Sn-Glyceryl Phosphate Geranylgeranyltransferase | Geranylgeranyl diphosphate + Glycerol-3-phosphate -> sn-3-O-(Geranylgeranyl)glycerol 1-phosphate + PPi + H+ | cytosol | 2.5.1.41 | mez:Mtc_2486 | -
CTP:sn-glycerol-3-phosphate cytidylyltransferase | CTP + Glycerol-3-phosphate <-> CDPglycerol + PPi | cytosol | 2.7.7.39 | lmo:lmo1089 | -
Phosphatidylethanolamine Ethanolaminephosphohydrolase | H2O + Phosphatidylethanolamine <-> Phosphoethanolamine + H+ + 1,2-Diacyl-sn-glycerol | cytosol | 3.1.4.3 | lmoc:LMOSLCC5850_0199 | -
Glycerophosphodiester phosphodiesterase (Glycerophosphoethanolamine) | Glycerophosphoethanolamine + H2O -> Glycerol-3-phosphate + H+ + Aminoethanol | cytosol | 3.1.4.2, 3.1.4.46 | lmo:lmo1292 or lmt:LMRG_00299 or euz:DVS28_a5011 or bcf:bcf_13095 | -
Sn-Glycero-3-Phosphocholine Glycerophosphohydrolase | Glycerophosphocholine + H2O -> H+ + Glycerol-3-phosphate + Choline | cytosol | 3.1.4.2, 3.1.4.46 | lmo:lmo1292 or lmt:LMRG_00299 or euz:DVS28_a5011 or bcf:bcf_13095 | -

Genes: pprf:DPRO_1097, anr:Ana3638_18280, xph:XppCFBP6546_13635, lmo:lmo2503, lmt:LMRG_02436, lmo:lmo1292, lmt:LMRG_00299, euz:DVS28_a5011, bcf:bcf_13095, lmoc:LMOSLCC5850_0199, lmo:lmo1176, lmo:lmo1175, lmt:LMRG_00620, lmo:lmo1293, mez:Mtc_2486, lmo:lmo1396, lmt:LMRG_00766, bpu:BPUM_2891, lmo:lmo1089, lmo:lmo1936

Subsystem: Glycerophospholipid metabolism